One subsystem of Lactobacillus kunkeei strain LAni (Tjmoutinho/Lactobacillus), a genome-scale metabolic model of Apilactobacillus kunkeei: 3 reactions and 3 genes.
The model file names no subsystems; reactions are grouped by the subsystem or pathway that their identifiers have in BiGG, VMH, KEGG or MetaCyc, so a group may be only a fragment of its pathway.

- H2O + N-Formyl-L-aspartate <-> L-Aspartate + Formate in the cytosol. N-Formyl-L-aspartate amidohydrolase (EC 3.5.1.15, 3.5.1.8), encoded by 148814_._11_._peg_._431.
- L-Glutamate + Formamide -> H2O + N-Formimino-L-glutamate in the cytosol. N-Formimino-L-glutamate formiminohydrolase (EC 3.5.3.8), encoded by 148814_._11_._peg_._1210.
- L-Glutamate + 5-Formiminotetrahydrofolate <-> Tetrahydrofolate + N-Formimino-L-glutamate in the cytosol. 5-Formiminotetrahydrofolate:L-glutamate N-formiminotransferase (EC 2.1.2.5), encoded by 148814_._11_._peg_._663.

Subsystem: Histidine metabolism